Glycine, serine and threonine metabolism in Marinobacter adhaerens HP15
Subsystem of Marinobacter-adhaerens-HP15-LB (27410/course-materials), a genome-scale metabolic model of Marinobacter adhaerens HP15. It holds 5 reactions and 3 genes.
The model file names no subsystems; reactions are grouped by the subsystem or pathway that their identifiers have in BiGG, VMH, KEGG or MetaCyc, so a group may be only a fragment of its pathway.

1. Betaine-aldehyde dehydrogenase (BETALDHx), EC 1.2.1.8
   Betaine aldehyde + H2O + Nicotinamide adenine dinucleotide -> Glycine betaine + 2 H+ + Nicotinamide adenine dinucleotide - reduced  (cytosol)
   Genes: betB [WP_014578775_1]

2. Glycine-cleavage complex (GCCa), EC 1.4.4.2
   Glycine + H+ + Lipoylprotein -> CO2 + S Aminomethyldihydrolipoylprotein  (cytosol)
   Genes: KQ249_RS02535 [WP_014578971_1]

3. Dihydrolipoamide dehydrogenase (LPD5)
   Nicotinamide adenine dinucleotide + Dihydrolipoyl carrier protein LarG -> H+ + Nicotinamide adenine dinucleotide - reduced + Lipoyl carrier protein LarG  (cytosol)
   Genes: KQ249_RS02535 [WP_014578971_1]

4. 2-Oxobutanoate dehydrogenase, cytosolic (OBDHc)
   2-Oxobutanoate + Coenzyme A + Nicotinamide adenine dinucleotide -> CO2 + Nicotinamide adenine dinucleotide - reduced + Propanoyl-CoA  (cytosol)
   Genes: KQ249_RS02535 [WP_014578971_1]

5. SER AL (SER_AL), EC 4.3.1.19
   L-Serine -> H+ + Pyruvate + Ammonia  (cytosol)
   Genes: ilvA [WP_014578420_1]